AGORA2 Bifidobacterium longum subsp longum CMCC P0001: Xenobiotics metabolism
Organism: Bifidobacterium longum subsp longum CMCC P0001
23 reactions and 21 genes.

reaction | equation | compartment | EC | gene rule | PMID
alcophosphamide:NAD+ oxidoreductase | Aldophosphamide + H+ + NADH <-> Alcophosphamide + NAD+ | cytosol | - | WP_013140910.1 or F778_RS0108910 | -
2-carboxybenzaldehyde dehydrogenase | H2O + NAD+ + o-Formylbenzoic acid <-> 2 H+ + NADH + Phthalate | cytosol | - | F778_RS0105135 or WP_013140075.1 | -
Cyclohexylamine:oxygen oxidoreductase (deaminating) | Cyclohexylamine + H2O + O2 -> Cyclohexanone + Hydrogen peroxide + Ammonium | cytosol | - | F778_RS0107025 or WP_013140917.1 | -
cis-3-Chloro-2-propene-1-ol:NAD+ oxidoreductase | cis-3-Chloro-2-propene-1-ol + NAD+ <-> cis-3-Chloroallyl aldehyde + H+ + NADH | cytosol | - | WP_013140910.1 or F778_RS0108910 | -
Dichloromethane chloride-lyase (chloride-hydrolysing) | Dichloromethane + H2O <-> 2 Hydrochloric Acid + formaldehyde | cytosol | - | F778_RS0105415 or WP_007054770.1 or F778_RS0107065 | -
formaldehyde:NAD+ oxidoreductase (mycothiol-formylating) | formaldehyde + Mycothiol + NAD+ <-> H+ + NADH + S-Formylmycothiol | cytosol | - | F778_RS0105135 or WP_013140075.1 | -
5-deoxy-5-fluorocytidine aminohydrolase | 5-Deoxy-5-fluorocytidine + H2O + H+ <-> 5-Deoxy-5-fluorouridine + Ammonium | cytosol | - | F778_RS0100685 | -
2,6-dioxo-6-phenylhexanoate:NADP+ delta2-oxidoreductase | 2,6-Dioxo-6-phenylhexanoate + NADP+ <-> 2,6-Dioxo-6-phenylhexa-3-enoate + H+ + NADPH | cytosol | - | F778_RS0105455 | -
5-fluorouridine monophosphate:diphosphate phospho-alpha-D-ribosyl-transferase | 5-Fluorouracil + H+ + 5-Phospho-alpha-D-ribose 1-diphosphate <-> 5-Fluorouridine monophosphate + Diphosphate | cytosol | - | WP_013140397.1 or F778_RS0109630 | -
ATP:guanidinoethyyl-methyl-phosphate phosphotransferase | ATP + Guanidinoethyl methyl phosphate <-> ADP + H+ + N-Phosphoguanidinoethyl methyl phosphate | cytosol | - | F778_RS0103460 or WP_013141099.1 | -
2-hydroxybiphenyl-2-sulfinate sulfohydrolase | H2O + 2-(2-Hydroxyphenyl)benzenesulfinate <-> 2-Hydroxybiphenyl + H+ + Sulfite | cytosol | - | F778_RS0108155 | -
Trichloroethanol:NAD+ Oxidoreductase | Chloral Hydrate + H+ + NADH -> Trichloroethanol + H2O + NAD+ | cytosol | 1.1.1.1 | WP_013140910.1 or F778_RS0108910 | -
4-Hydroxymethylsalicylaldehyde: NAD+ Oxidoreductase | 2-Hydroxy-4-hydroxymethyl-benzaldehyde + H2O + NAD+ <-> 4-Hydroxymethylsalicylate + 2 H+ + NADH | cytosol | - | WP_013140075.1 or F778_RS0105135 | -
1-Hydroxy-2-naphthaldehyde: NAD+ Oxidoreductase | 1-Hydroxy-2-naphthaldehyde + H2O + NAD+ <-> 1-Hydroxy-2-naphthoate + 2 H+ + NADH | cytosol | - | F778_RS0105135 or WP_013140075.1 | -
4-hydroxy-5-phenyltetrahydro-1,3-oxazin-2-one:NAD+ oxidoreductase | 4-Hydroxy-5-phenyltetrahydro-1,3-oxazin-2-one + NAD+ <-> 5-Phenyl-1,3-oxazinane-2,4-dione + H+ + NADH | cytosol | - | WP_013140910.1 or F778_RS0108910 | -
ATP:5-methyldeoxycytidine-5-phosphate phosphotransferase | ATP + Deoxy-5-methylcytidylate <-> 5-Methyldeoxycytidine diphosphate + ADP | cytosol | - | WP_013140813.1 | -
3-Methylsalicylaldehyde: NAD+ Oxidoreductase | H2O + 2-Hydroxy-3-methylbenzaldehyde + NAD+ <-> 3-Methylsalicylate + 2 H+ + NADH | cytosol | - | WP_013140075.1 or F778_RS0105135 | -
1-Naphthaldehyde: NAD+ Oxidoreductase | 1-Naphthaldehyde + H2O + NAD+ <-> alpha-Naphthoic acid + 2 H+ + NADH | cytosol | - | F778_RS0105135 or WP_013140075.1 | -
2-Naphthaldehyde: NAD+ Oxidoreductase | 2-Naphthaldehyde + H2O + NAD+ <-> beta-Naphthoic acid + 2 H+ + NADH | cytosol | - | WP_013140075.1 or F778_RS0105135 | -
2-phenyl-1,3-propanediol monocarbamate:NAD+ oxidoreductase | 2-Phenyl-1,3-propanediol monocarbamate + NAD+ <-> 3-Carbamoyl-2-phenylpropionaldehyde + H+ + NADH | cytosol | - | F778_RS0108910 or WP_013140910.1 | -
trans-3-Chloro-2-propene-1-ol:NAD+ oxidoreductase | NAD+ + trans-3-Chloro-2-propene-1-ol <-> H+ + NADH + trans-3-Chloroallyl aldehyde | cytosol | - | F778_RS0108910 or WP_013140910.1 | -
6-thioinosine 5-monophosphate:NAD+ oxidoreductase | 6-Thioinosine 5-monophosphate + H2O + NAD+ <-> 6-Thioxanthine 5-monophosphate + H+ + NADH | cytosol | - | WP_013141204.1 | -
ATP:viomycin O-phosphotransferase | ATP + Viomycin <-> ADP + H+ + O-Phosphoviomycin | cytosol | - | WP_013140069.1 or WP_013141258.1 or WP_013141290.1 | -

Genes: WP_013140910.1, F778_RS0108910, F778_RS0105135, WP_013140075.1, F778_RS0107025, WP_013140917.1, F778_RS0105415, WP_007054770.1, F778_RS0107065, F778_RS0100685, F778_RS0105455, WP_013140397.1, F778_RS0109630, F778_RS0103460, WP_013141099.1, F778_RS0108155, WP_013140813.1, WP_013141204.1, WP_013140069.1, WP_013141258.1, WP_013141290.1